AGORA2 Staphylococcus aureus A9299: Phenylalanine metabolism
Organism: Staphylococcus aureus A9299
11 reactions and 12 genes.

reaction | equation | compartment | EC | gene rule | PMID
DDPA: 3-deoxy-D-arabino-heptulosonate 7-phosphate synthetase | D-Erythrose 4-phosphate + H2O + Phosphoenolpyruvate -> 2-Dehydro-3-deoxy-D-arabino-heptonate 7-phosphate + phosphate | cytosol | 4.1.2.15 | SAKG_RS12505 and unknown genes | -
DHQS: 3-dehydroquinate synthase | 2-Dehydro-3-deoxy-D-arabino-heptonate 7-phosphate -> 3-Dehydroquinate + phosphate | cytosol | 4.2.3.4 | SAKG_RS04780 | -
DHQTi: 3-dehydroquinate dehydratase, irreversible | 3-Dehydroquinate -> 3-Dehydroshikimate + H2O | cytosol | 4.2.1.10 | SAKG_RS15785 | -
SHK3Dr: shikimate dehydrogenase | 3-Dehydroshikimate + H+ + NADPH <-> NADP+ + Shikimate | cytosol | 1.1.1.25 | SAKG_RS11625 | -
SHKK: shikimate kinase | ATP + Shikimate -> ADP + H+ + Shikimate 5-phosphate | cytosol | 2.7.1.71 | 553581.3.1406_1.peg | -
PSCVT: 3-phosphoshikimate 1-carboxyvinyltransferase | Phosphoenolpyruvate + Shikimate 5-phosphate <-> 5-O-(1-Carboxyvinyl)-3-phosphoshikimate + phosphate | cytosol | 2.5.1.19 | 553581.3.36_6.peg | -
CHORS: chorismate synthase | 5-O-(1-Carboxyvinyl)-3-phosphoshikimate -> chorismate + phosphate | cytosol | 4.2.3.5 | 553581.3.38.peg | -
CHORM: chorismate mutase | chorismate -> Prephenate | cytosol | 5.4.99.5 | 553581.3.1657_10.peg | -
LARGNAT: L-arogenate:2-oxoglutarate aminotransferase | L-Arogenate + Oxaloacetate <-> L-aspartate + Prephenate | cytosol | 2.6.1.57 | 553581.3.1936_21.peg or 553581.3.370_21.peg or 553581.3.502_17.peg | -
PPNDH: prephenate dehydratase | H+ + Prephenate -> CO2 + H2O + keto-phenylpyruvate | cytosol | 4.2.1.51 | 553581.3.392_13.peg | -
PHETA1: Phenylalanine Transaminase | 2-Oxoglutarate + L-phenylalanine <-> L-glutamate + keto-phenylpyruvate | cytosol | 2.6.1.1, 2.6.1.42, 2.6.1.5, 2.6.1.57, 2.6.1.58, 2.6.1.9 | 553581.3.1936_21.peg or 553581.3.370_21.peg or 553581.3.502_17.peg | -

Genes: 553581.3.1657_10.peg, 553581.3.38.peg, SAKG_RS12505, SAKG_RS04780, SAKG_RS15785, 553581.3.1936_21.peg, 553581.3.370_21.peg, 553581.3.502_17.peg, 553581.3.392_13.peg, 553581.3.36_6.peg, SAKG_RS11625, 553581.3.1406_1.peg